Cardiolipin Biosynthesis CL(18:0/16:0/22:6(4Z,7Z,10Z,13Z,16Z,19Z)/22:6(4Z,7Z,10Z,13Z,16Z,19Z)) (SMP0078164, PW079180)

Organism: Bos taurus
Category: Metabolite Pathway / Metabolic
Propagated by homology from SMP0027966

Description
Cardiolipin (CL) is an important component of the inner mitochondrial membrane where it constitutes about 20% of the total lipid composition. It is essential for the optimal function of numerous enzymes that are involved in mitochondrial energy metabolism. (Wikipedia) Cardiolipin biosynthesis occurs mainly in the mitochondria, but there also exists an alternative synthesis route for CDP-diacylglycerol that takes place in the endoplasmic reticulum. This second route may supplement this pathway. All membrane-localized enzymes are coloured dark green in the image. First, dihydroxyacetone phosphate (or glycerone phosphate) from glycolysis is used by the cytosolic enzyme glycerol-3-phosphate dehydrogenase [NAD(+)] to synthesize sn-glycerol 3-phosphate. Second, the mitochondrial outer membrane enzyme glycerol-3-phosphate acyltransferase esterifies an acyl-group to the sn-1 position of sn-glycerol 3-phosphate to form 1-acyl-sn-glycerol 3-phosphate (lysophosphatidic acid or LPA). Third, the enzyme 1-acyl-sn-glycerol-3-phosphate acyltransferase converts LPA into phosphatidic acid (PA or 1,2-diacyl-sn-glycerol 3-phosphate) by esterifying an acyl-group to the sn-2 position of the glycerol backbone. PA is then transferred to the inner mitochondrial membrane to continue cardiolipin synthesis. Fourth, magnesium-dependent phosphatidate cytidylyltransferase catalyzes the conversion of PA into CDP-diacylglycerol. Fifth, CDP-diacylglycerol--glycerol-3-phosphate 3-phosphatidyltransferase synthesizes phosphatidylglycerophosphate (PGP). Sixth, phosphatidylglycerophosphatase and protein-tyrosine phosphatase dephosphorylates PGP to form phosphatidylglycerol (PG). Last, cardiolipin synthase catalyzes the synthesis of cardiolipin by transferring a phosphatidyl group from a second CDP-diacylglycerol to PG. It requires a divalent metal cation cofactor.

Reactions and transport
1. NADH + Dihydroxyacetone phosphate + Hydrogen Ion => NAD + Glycerol 3-phosphate; catalysed by Glycerol-3-phosphate dehydrogenase [NAD(+)], cytoplasmic (GPD1)
2. Stearoyl-CoA + Glycerol 3-phosphate => Coenzyme A + LPA(18:0/0:0); catalysed by Dihydroxyacetone phosphate acyltransferase (GNPAT)
3. LPA(18:0/0:0) + Palmityl-CoA => Coenzyme A + PA(18:0/16:0); catalysed by 1-acyl-sn-glycerol-3-phosphate acyltransferase delta (AGPAT4)
4. Transport: PA(18:0/16:0) [Mitochondrial Outer Membrane] => PA(18:0/16:0) [Mitochondrial Inner Membrane]
5. Cytidine triphosphate + PA(18:0/16:0) => Pyrophosphate + CDP-DG(18:0/16:0); catalysed by Phosphatidate cytidylyltransferase 2 (CDS2); EC 2.7.7.41
6. CDP-DG(18:0/16:0) + Glycerol 3-phosphate => Cytidine monophosphate + PGP(18:0/16:0); catalysed by CDP-diacylglycerol--glycerol-3-phosphate 3-phosphatidyltransferase, mitochondrial (PGS1); EC 2.7.8.5
7. Water + PGP(18:0/16:0) => PG(18:0/16:0) + Phosphate; catalysed by Protein tyrosine phosphatase, mitochondrial 1 (PTPMT1)
8. PG(18:0/16:0) + CDP-DG(22:6(4Z,7Z,10Z,13Z,16Z,19Z)/22:6(4Z,7Z,10Z,13Z,16Z,19Z)) => Cytidine monophosphate + CL(18:0/16:0/22:6(4Z,7Z,10Z,13Z,16Z,19Z)/22:6(4Z,7Z,10Z,13Z,16Z,19Z)); catalysed by CRLS1 protein (CRLS1)

Linked pathways
Glycolysis via Dihydroxyacetone phosphate

Proteins
Glycerol-3-phosphate dehydrogenase [NAD(+)], cytoplasmic (GPD1, Q5EA88); Phosphatidate cytidylyltransferase 2 (CDS2, A0JNC1); Dihydroxyacetone phosphate acyltransferase (GNPAT, A4IF87); CDP-diacylglycerol--glycerol-3-phosphate 3-phosphatidyltransferase, mitochondrial (PGS1, Q2KJ28); CRLS1 protein (CRLS1, A5PJS7); Protein tyrosine phosphatase, mitochondrial 1 (PTPMT1, Q2NKZ7); 1-acyl-sn-glycerol-3-phosphate acyltransferase delta (AGPAT4, Q5E9R2)

Metabolites
CDP-DG(18:0/16:0); CDP-DG(22:6(4Z,7Z,10Z,13Z,16Z,19Z)/22:6(4Z,7Z,10Z,13Z,16Z,19Z)); CL(18:0/16:0/22:6(4Z,7Z,10Z,13Z,16Z,19Z)/22:6(4Z,7Z,10Z,13Z,16Z,19Z)); Coenzyme A; Cytidine monophosphate; Cytidine triphosphate; Dihydroxyacetone phosphate; Glycerol 3-phosphate; Hydrogen Ion; LPA(18:0/0:0); NAD; NADH; PA(18:0/16:0); PG(18:0/16:0); PGP(18:0/16:0); Palmityl-CoA; Phosphate; Pyrophosphate; Stearoyl-CoA; Water

References
PMID 22409430, PMID 16305752, PMID 19393038